Aminoacyl-tRNA biosynthesis in an organism or community that the file does not name
Subsystem of Thaum_fixed (rlr2931/effective-tribble), a genome-scale metabolic model of an organism or community that the file does not name. It holds 20 reactions and 24 genes.
The model file names no subsystems; reactions are grouped by the subsystem or pathway that their identifiers have in BiGG, VMH, KEGG or MetaCyc, so a group may be only a fragment of its pathway.

1. S-adenosyl-L-methionine:tRNA 5-methylaminomethyl-2-thiouridine methyltransferase, EC 6.1.1.11
   ATP + L-Serine + tRNA(Sec) → AMP + PPi + L-Seryl-tRNA(Sec)  (cytoplasm)
   Genes: Nmar_1511

2. L-Tyrosine:tRNA(Tyr) ligase (AMP-forming), EC 6.1.1.1
   ATP + L-Tyrosine + tRNA(Tyr) → AMP + PPi + L-Tyrosyl-tRNA(Tyr)  (cytoplasm)
   Genes: Nmar_1751

3. L-Alanine:tRNA(Ala) ligase (AMP-forming), EC 6.1.1.7
   ATP + L-Alanine + tRNA(Ala) ⇌ AMP + PPi + L-Alanyl-tRNA  (cytoplasm)
   Genes: Nmar_0368

4. L-Arginine:tRNA(Arg) ligase (AMP-forming), EC 6.1.1.19
   ATP + L-Arginine + tRNA(Arg) → AMP + PPi + L-Arginyl-tRNA  (cytoplasm)
   Genes: Nmar_0686

5. L-Cysteine:tRNA(Cys) ligase (AMP-forming), EC 6.1.1.16
   ATP + L-Cysteine + tRNA(Cys) → AMP + PPi + L-Cysteinyl-tRNA(Cys)  (cytoplasm)
   Genes: Nmar_0967

6. Glycine:tRNA(Gly) ligase (AMP-forming), EC 6.1.1.14
   ATP + Glycine + tRNA(Gly) → AMP + PPi + Glycyl-tRNA(Gly)  (cytoplasm)
   Genes: Nmar_0063

7. L-Histidine:tRNA(His) ligase (AMP-forming), EC 6.1.1.21
   ATP + L-Histidine + tRNA(His) → AMP + PPi + L-Histidyl-tRNA(His)  (cytoplasm)
   Genes: Nmar_0236

8. L-Isoleucine:tRNA(Ile) ligase (AMP-forming), EC 6.1.1.5
   ATP + L-Isoleucine + tRNA(Ile) → AMP + PPi + L-Isoleucyl-tRNA(Ile)  (cytoplasm)
   Genes: Nmar_1120

9. L-Leucine:tRNA(Leu) ligase (AMP-forming), EC 6.1.1.4
   ATP + L-Leucine + tRNA(Leu) → AMP + PPi + L-Leucyl-tRNA  (cytoplasm)
   Genes: Nmar_0367

10. L-Lysine:tRNALys ligase (AMP-forming), EC 6.1.1.6
   ATP + L-Lysine + tRNA(Lys) → AMP + PPi + L-Lysyl-tRNA  (cytoplasm)
   Genes: Nmar_0578

11. L-Methionine:tRNAMet ligase (AMP-forming), EC 6.1.1.10
   ATP + L-Methionine + tRNA(Met) → AMP + PPi + L-Methionyl-tRNA  (cytoplasm)
   Genes: Nmar_0963

12. L-Phenylalanine:tRNA(Ala) ligase (AMP-forming), EC 6.1.1.20
   ATP + L-Phenylalanine + tRNA(Phe) → AMP + PPi + L-Phenylalanyl-tRNA(Phe)  (cytoplasm)
   Genes: Nmar_1488 and Nmar_1489

13. L-Proline:tRNA(Pro) ligase (AMP-forming), EC 6.1.1.15
   ATP + L-Proline + tRNA(Pro) → AMP + PPi + L-Prolyl-tRNA(Pro)  (cytoplasm)
   Genes: Nmar_0658

14. L-Serine:tRNA(Ser) ligase (AMP-forming), EC 6.1.1.11
   ATP + L-Serine + tRNA(Ser) → AMP + PPi + L-Seryl-tRNA(Ser)  (cytoplasm)
   Genes: Nmar_1511

15. L-Threonine:tRNA(Thr) ligase (AMP-forming), EC 6.1.1.3
   ATP + L-Threonine + tRNA(Thr) → AMP + PPi + L-Threonyl-tRNA(Thr)  (cytoplasm)
   Genes: Nmar_0926

16. L-Tryptophan -tRNA(Trp) ligase (AMP-forming), EC 6.1.1.2
   ATP + L-Tryptophan + tRNA(Trp) → AMP + PPi + L-Tryptophanyl-tRNA(Trp)  (cytoplasm)
   Genes: Nmar_1490

17. L-Valine:tRNAVal ligase (AMP-forming), EC 6.1.1.9
   ATP + L-Valine + tRNA(Val) → AMP + PPi + L-Valyl-tRNA(Val)  (cytoplasm)
   Genes: Nmar_1477

18. L-Aspartate:tRNA(Asp) ligase (AMP-forming), EC 6.1.1.12, 6.1.1.23
   ATP + L-Aspartate + tRNA(Asp) → AMP + PPi + L-Aspartyl-tRNA(Asp)  (cytoplasm)
   Genes: Nmar_0871 or Nmar_1066

19. Glu-tRNA(Gln):L-glutamine amido-ligase(ADP-forming), EC 6.3.5.7
   Phosphate + ADP + L-Glutamate + Gln-tRNA(Gln) → H2O + ATP + L-Glutamine + Glu-tRNA(Gln)  (cytoplasm)
   Genes: ((Nmar_0099 and Nmar_0100 or (Nmar_0868 and Nmar_0869 and Nmar_0870))

20. Asp-tRNA(Asn):L-glutamine amido-ligase (ADP-forming), EC 6.3.5.6
   H2O + ATP + L-Glutamine + Asp-tRNA(Asn) → Phosphate + ADP + L-Glutamate + Asn-tRNA(Asn)  (cytoplasm)
   Genes: Nmar_0868 and Nmar_0869 and Nmar_0870